Xylene degradation in Lactobacillus brevis (strain ATCC 367 / JCM 1170)
Subsystem of Path2Models BMID000000140614, a genome-scale metabolic model of Lactobacillus brevis (strain ATCC 367 / JCM 1170). It holds 8 reactions and 5 genes.
The model assigns no subsystems; reactions are grouped by the KEGG pathway of their KEGG reaction, so a group may be only a fragment of its pathway. Arrows are two-way because the pipeline did not curate directions.

1. acetaldehyde:NAD+ oxidoreductase (CoA-acetylating), EC 1.2.1.10
   H(+) + NADH(2-) + acetyl-CoA(4-) <=> CoA + acetaldehyde + NAD(+)  (intracellular)
   Genes: LVIS_0119 or MetaCyc_GJ8S_119_MONOMER
   KEGG R00228

2. propanal:NAD+ oxidoreductase (CoA-acylating), EC 1.2.1.10, 1.2.1.27
   H(+) + NADH(2-) + propionyl-CoA(4-) <=> CoA + NAD(+) + propanal  (intracellular)
   Genes: LVIS_1603
   KEGG R09097

3. 4-Methylbenzyl alcohol:NAD+ oxidoreductase, EC 1.1.1.90
   H(+) + NADH(2-) + p-tolualdehyde <=> 4-methylbenzyl alcohol + NAD(+)  (intracellular)
   Genes: LVIS_0911
   KEGG R05282

4. R05347, EC 1.1.1.90
   H(+) + NADH(2-) + m-tolualdehyde <=> 3-methylbenzyl alcohol + NAD(+)  (intracellular)
   Genes: LVIS_0911
   KEGG R05347

5. R05348, EC 1.1.1.90
   H(+) + NADH(2-) + o-tolualdehyde <=> 2-Methylbenzyl alcohol + NAD(+)  (intracellular)
   Genes: LVIS_0911
   KEGG R05348

6. R05298, EC 4.1.3.-, 4.1.3.39
   pyruvate + propanal <=> 4-hydroxy-2-oxohexanoate  (intracellular)
   KEGG R05298

7. R05297, EC 4.2.1.132, 4.2.1.80
   2-Hydroxy-cis-hex-2,4-dienoate + H2O <=> 4-hydroxy-2-oxohexanoate  (intracellular)
   KEGG R05297, R05864

8. 2-Hydroxy-5-methyl-cis,cis-muconate 2-Oxo-5-methyl-cis-muconate isomerase, EC 5.3.2.-
   2-Hydroxy-5-methyl-cis,cis-muconate <=> 5-methyl-2-oxo-3-hexene-1,6-dioate  (intracellular)
   Genes: LVIS_0898
   KEGG R05389

Genes: LVIS_0119, MetaCyc_GJ8S_119_MONOMER, LVIS_1603, LVIS_0911, LVIS_0898